Pathway: Porphyrin metabolism - Beijerinckiaceae bacterium MG08
KEGG pathway bbai00860
Organism: Beijerinckiaceae bacterium MG08 (Prokaryotes > Bacteria > Alphaproteobacteria > unclassified Beijerinckiaceae)
The steps and any description are KEGG's general ones. This genome's genes are matched to them by orthology.
Only part of this genome's gene assignments is listed here.
Class: Metabolism > Metabolism of cofactors and vitamins

Porphyrins are a group of chemical compounds with the backbone ring structure consisting of four linked pyrrole units. Metal complexes of porphyrins, as well as those of corrinoids with the one-carbon shorter ring structure, play important biological roles. They include iron-containing heme, magnesium-containing chlorophyll, nickel-containing coenzyme F430 and cobalt-containing cobamide (such as vitamin B12 coenzyme) as shown in this map.

Cobalamin biosynthesis, cobyrinate a,c-diamide => cobalamin (module M00122, partly present)
(1) Cob(II)yrinate a,c diamide => Adenosyl cobyrinate a,c diamide. 2 ATP + 2 Cob(II)yrinate a,c diamide + [Reduced NADPH---hemoprotein reductase] <=> 2 Triphosphate + 2 Adenosyl cobyrinate a,c diamide + [Oxidized NADPH---hemoprotein reductase] (R12184, EC 2.5.1.17). Catalysed by cob(I)alamin adenosyltransferase: cobO (CU048_08210).
(2) Adenosyl cobyrinate a,c diamide => Adenosyl cobyrinate hexaamide. Reaction R05225.
(3) Adenosyl cobyrinate hexaamide => Adenosyl cobinamide. ATP + Adenosyl cobyrinate hexaamide + (R)-1-Aminopropan-2-ol <=> ADP + Orthophosphate + Adenosyl cobinamide (R07302, EC 6.3.1.10). Catalysed by adenosylcobinamide-phosphate synthase: cobD (CU048_08200).
(4) Adenosyl cobinamide => Adenosyl cobinamide phosphate. Reaction R05221 or R06558.
  Alternative to steps 3-4: Adenosyl cobyrinate hexaamide => Adenosyl cobinamide phosphate. Adenosyl cobyrinate hexaamide + D-1-Aminopropan-2-ol O-phosphate + ATP <=> Adenosyl cobinamide phosphate + ADP + Orthophosphate (R06529, EC 6.3.1.10). Catalysed by adenosylcobinamide-phosphate synthase: cobD.
(5) Adenosyl cobinamide phosphate => Adenosine-GDP-cobinamide. Reaction R05222.
(6) New starting compound: Dimethylbenzimidazole => N1-(5-Phospho-alpha-D-ribosyl)-5,6-dimethylbenzimidazole. Nicotinate D-ribonucleotide + Dimethylbenzimidazole <=> Nicotinate + N1-(5-Phospho-alpha-D-ribosyl)-5,6-dimethylbenzimidazole + H+ (R04148, EC 2.4.2.21). Catalysed by nicotinate-nucleotide--dimethylbenzimidazole phosphoribosyltransferase: cobT (CU048_02020).
(7) N1-(5-Phospho-alpha-D-ribosyl)-5,6-dimethylbenzimidazole => alpha-Ribazole. Reaction R04594.
(8) Adenosine-GDP-cobinamide + alpha-Ribazole => Cobamide coenzyme. Cobamide coenzyme + GMP <=> Adenosine-GDP-cobinamide + alpha-Ribazole (R05223, EC 2.7.8.26). Catalysed by adenosylcobinamide-GDP ribazoletransferase: cobS (CU048_02030).

Further reactions
  Uroporphyrinogen III => Precorrin 2. 2 S-Adenosyl-L-methionine + Uroporphyrinogen III <=> 2 S-Adenosyl-L-homocysteine + Precorrin 2 (R03194, EC 2.1.1.107). Catalysed by uroporphyrin-III C-methyltransferase / precorrin-2 dehydrogenase / sirohydrochlorin ferrochelatase: cobA (CU048_09795).
  Precorrin 2 => Sirohydrochlorin. Precorrin 2 + NAD+ <=> Sirohydrochlorin + NADH + H+ (R03947, EC 1.3.1.76). Catalysed by uroporphyrin-III C-methyltransferase / precorrin-2 dehydrogenase / sirohydrochlorin ferrochelatase: cobA.
  Cobalt-sirohydrochlorin => Cobalt-factor III. Cobalt-sirohydrochlorin + S-Adenosyl-L-methionine <=> Cobalt-factor III + S-Adenosyl-L-homocysteine (R05808, EC 2.1.1.151). Catalysed by precorrin-2/cobalt-factor-2 C20-methyltransferase: CU048_08240.
  Cobalt-factor III => Cobalt-precorrin 4. S-Adenosyl-L-methionine + Cobalt-factor III + Reduced acceptor <=> S-Adenosyl-L-homocysteine + Cobalt-precorrin 4 + Acceptor (R11580, EC 2.1.1.272). Catalysed by precorrin-3B C17-methyltransferase / cobalt-factor III methyltransferase: cobJ (CU048_08245).
  Cobalt-precorrin 4 => Cobalt-precorrin 5A. Cobalt-precorrin 4 + S-Adenosyl-L-methionine <=> Cobalt-precorrin 5A + S-Adenosyl-L-homocysteine (R05810, EC 2.1.1.271). Catalysed by precorrin-4/cobalt-precorrin-4 C11-methyltransferase: cobM (CU048_08265).
  Cobalt-precorrin 5A => Cobalt-precorrin 5B. Cobalt-precorrin 5A + H2O <=> Cobalt-precorrin 5B + Acetaldehyde (R07772, EC 3.7.1.12). Catalysed by cobalt-precorrin 5A hydrolase: CU048_08260.
  Precorrin 2 => Precorrin 3A. S-Adenosyl-L-methionine + Precorrin 2 <=> S-Adenosyl-L-homocysteine + Precorrin 3A + H+ (R03948, EC 2.1.1.130). Catalysed by precorrin-2/cobalt-factor-2 C20-methyltransferase: CU048_08240.
  Precorrin 3A => Precorrin 3B. Precorrin 3A + Oxygen + NADH + H+ <=> Precorrin 3B + NAD+ + H2O (R05217, EC 1.14.13.83). Catalysed by precorrin-3B synthase: cobG (CU048_08230).
  Precorrin 3B => Precorrin 4. S-Adenosyl-L-methionine + Precorrin 3B <=> S-Adenosyl-L-homocysteine + Precorrin 4 (R05180, EC 2.1.1.131). Catalysed by precorrin-3B C17-methyltransferase / cobalt-factor III methyltransferase: cobJ.
  Precorrin 4 => Precorrin 5. S-Adenosyl-L-methionine + Precorrin 4 <=> S-Adenosyl-L-homocysteine + Precorrin 5 (R05181, EC 2.1.1.133). Catalysed by precorrin-4/cobalt-precorrin-4 C11-methyltransferase: cobM.
  Hydrogenobyrinate a,c diamide => Cob(II)yrinate a,c diamide. Hydrogenobyrinate a,c diamide + Cobalt ion + ATP + H2O <=> Cob(II)yrinate a,c diamide + Orthophosphate + ADP + H+ (R05227, EC 6.6.1.2). Catalysed by cobaltochelatase CobS: cobS (CU048_12035); cobaltochelatase CobT: cobT (CU048_12040).
  5-Aminolevulinate => Porphobilinogen. 2 5-Aminolevulinate <=> Porphobilinogen + 2 H2O (R00036, EC 4.2.1.24). Catalysed by porphobilinogen synthase: CU048_15690.
  Glycine => 5-Aminolevulinate. Succinyl-CoA + Glycine <=> 5-Aminolevulinate + CoA + CO2 (R00830, EC 2.3.1.37). Catalysed by 5-aminolevulinate synthase: hemA (CU048_05275).
  Sirohydrochlorin => Siroheme. Siroheme + 2 H+ <=> Fe2+ + Sirohydrochlorin (R02864, EC 4.99.1.4). Catalysed by uroporphyrin-III C-methyltransferase / precorrin-2 dehydrogenase / sirohydrochlorin ferrochelatase: cobA.
  Cob(I)yrinate a,c diamide => Adenosyl cobyrinate a,c diamide. Cob(I)yrinate a,c diamide + ATP <=> Adenosyl cobyrinate a,c diamide + Triphosphate (R05220, EC 2.5.1.17). Catalysed by cob(I)alamin adenosyltransferase: cobO.
  Fe2+ => Fe3+. Oxygen + 4 Fe2+ + 4 H+ <=> 4 Fe3+ + 2 H2O (R00078, EC 1.16.3.1). Catalysed by bacterioferritin: bfr (CU048_06335).
  Heme => Heme O. Heme + H2O + trans,trans-Farnesyl diphosphate <=> Heme O + Diphosphate (R07411, EC 2.5.1.141). Catalysed by heme o synthase: CU048_00680.
  Cob(I)alamin => Cobamide coenzyme. ATP + Cob(I)alamin <=> Triphosphate + Cobamide coenzyme (R01492, EC 2.5.1.17). Catalysed by cob(I)alamin adenosyltransferase: cobO.
  Cobinamide => Adenosyl cobinamide. ATP + Cobinamide <=> Triphosphate + Adenosyl cobinamide (R07268, EC 2.5.1.17). Catalysed by cob(I)alamin adenosyltransferase: cobO.
